AGORA2 Porphyromonadaceae nov ERR2221378: Nucleotide interconversion
Organism: Porphyromonadaceae nov ERR2221378
44 reactions and 23 genes.
Reactions are grouped by the subsystem they have in other AGORA2 strains.

- 2,3-cyclic UMP(1-) + H2O -> 3-UMP(2-) + H+ in the cytoplasm. 2,3-Cyclic UMP 3-nucleotidohydrolase (EC 3.1.4.16), encoded by ERR2221378.contigs.RAST.CDS.2256. MetaNetX MNXR34.
- 2,3-Cyclic CMP + H2O -> 3-cmp + H+ in the cytoplasm. 2,3-Cyclic CMP 3-nucleotidohydrolase (EC 3.1.4.16), encoded by ERR2221378.contigs.RAST.CDS.2256. MetaNetX MNXR35.
- 2,3-Cyclic AMP + H2O -> 3-AMP(2-) + H+ in the cytoplasm. 2,3-Cyclic AMP 3-nucleotidohydrolase (EC 3.1.4.16), encoded by ERR2221378.contigs.RAST.CDS.2256. MetaNetX MNXR36.
- 2,3-Cyclic GMP + H2O -> 3-GMP + H+ in the cytoplasm. 2,3-Cyclic GMP 3-nucleotidohydrolase (EC 3.1.4.16), encoded by ERR2221378.contigs.RAST.CDS.2256. MetaNetX MNXR37.
- AMP + ATP <-> 2 ADP in the cytoplasm. Adenylate Kinase (EC 2.7.4.3), encoded by ERR2221378.contigs.RAST.CDS.1705. Rhea 12976; KEGG R00127; MetaNetX MNXR95450.
- ATP -> 3,5-cyclic AMP(1-) + Diphosphate in the cytoplasm. Adenylate Cyclase (EC 4.6.1.1), encoded by ERR2221378.contigs.RAST.CDS.1761 or ERR2221378.contigs.RAST.CDS.1761. Rhea 15392; KEGG R00089; MetaNetX MNXR95444.
- L-aspartate + GTP + IMP -> N6-(1,2-Dicarboxyethyl)-AMP + GDP + 2 H+ + phosphate in the cytoplasm. Adenylosuccinate Synthase (EC 6.3.4.4), encoded by ERR2221378.contigs.RAST.CDS.2128. Rhea 15756; KEGG R01135; MetaNetX MNXR95495.
- AMP + H2O -> Adenine + alpha-D-Ribose 5-phosphate in the cytoplasm. AMP nucleosidase (EC 3.2.2.4), encoded by ERR2221378.contigs.RAST.CDS.2212. MetaNetX MNXR68363.
- Adenine + H2O + H+ -> Hypoxanthine + Ammonium in the cytoplasm. adenine deaminase (EC 3.5.4.2), encoded by ERR2221378.contigs.RAST.CDS.2828. Rhea 23691; KEGG R01244; MetaNetX MNXR95443.
- Adenosine + phosphate <-> Adenine + alpha-D-Ribose 1-phosphate in the cytoplasm. Purine-Nucleoside Phosphorylase (Adenosine) (EC 2.4.2.1), encoded by ERR2221378.contigs.RAST.CDS.511 or ERR2221378.contigs.RAST.CDS.2329. Rhea 27645; KEGG R01561; MetaNetX MNXR103343.
- phosphate + xanthosine <-> alpha-D-Ribose 1-phosphate + Xanthine in the cytoplasm. Purine-Nucleoside Phosphorylase (Xanthosine) (EC 2.4.2.-, 2.4.2.1), encoded by ERR2221378.contigs.RAST.CDS.2329 or ERR2221378.contigs.RAST.CDS.511. Rhea 27641; KEGG R02297; MetaNetX MNXR103349.
- H2O + adenosine 3,5-bismonophosphate(4-) -> AMP + phosphate in the cytoplasm. 3, 5-Bisphosphate Nucleotidase (EC 3.1.3.7, 3.1.3.97), encoded by ERR2221378.contigs.RAST.CDS.542. Rhea 10043; KEGG R00188; MetaNetX MNXR96321.
- ATP + Cytidine -> ADP + CMP + H+ in the cytoplasm. ATPcytidine 5-Phosphotransferase (EC 2.7.1.213, 2.7.1.48), encoded by ERR2221378.contigs.RAST.CDS.979 or ERR2221378.contigs.RAST.CDS.2159. Rhea 24677; KEGG R00513; MetaNetX MNXR97041.
- Cytidine + GTP -> CMP + GDP + H+ in the cytoplasm. cytidine kinase (GTP) (EC 2.7.1.213, 2.7.1.48), encoded by ERR2221378.contigs.RAST.CDS.979 or ERR2221378.contigs.RAST.CDS.2159. Rhea 28165; KEGG R00517; MetaNetX MNXR97042.
- Cytidine + ITP(3-) -> CMP + H+ + IDP(3-) in the cytoplasm. ITPcytidine 5-phosphotransferase (EC 2.7.4.14), encoded by ERR2221378.contigs.RAST.CDS.456 or ERR2221378.contigs.RAST.CDS.40. MetaNetX MNXR73711.
- ATP + CMP <-> ADP + CDP in the cytoplasm. Cytidylate Kinase (CMP) (EC 2.7.4.14, 2.7.4.25), encoded by ERR2221378.contigs.RAST.CDS.456 or ERR2221378.contigs.RAST.CDS.40. Rhea 11603; KEGG R00512; MetaNetX MNXR97047.
- ATP + dCMP <-> ADP + dCDP in the cytoplasm. Cytidylate Kinase (dCMP) (EC 2.7.4.13, 2.7.4.14, 2.7.4.25), encoded by ERR2221378.contigs.RAST.CDS.40 or ERR2221378.contigs.RAST.CDS.456. Rhea 25097; KEGG R01665; MetaNetX MNXR97053.
- ATP + Deoxyuridine -> ADP + dUMP + H+ in the cytoplasm. Deoxyuridine Kinase (ATP:Deoxyuridine) (EC 2.7.1.145, 2.7.1.21), encoded by ERR2221378.contigs.RAST.CDS.1885. Rhea 28209; KEGG R02099; MetaNetX MNXR97817.
- dUMP + 5,10-Methylenetetrahydrofolate -> 7,8-Dihydrofolate + dTMP in the cytoplasm. Thymidylate Synthase (EC 2.1.1.45), encoded by ERR2221378.contigs.RAST.CDS.2232. KEGG R02101; MetaNetX MNXR104889.
- ATP + dTMP -> ADP + dTDP in the cytoplasm. DTMP Kinase (EC 2.7.4.12, 2.7.4.13, 2.7.4.9), no gene assigned. Rhea 13520; KEGG R02094; MetaNetX MNXR97804.
- ATP + dTDP <-> ADP + dTTP in the cytoplasm. Nucleoside-Diphosphate Kinase (ATP:dTDP) (EC 2.7.4.6), no gene assigned. Rhea 27685; KEGG R02093; MetaNetX MNXR101937.
- Deoxyuridine + phosphate <-> 2-Deoxy-D-ribose 1-phosphate + uracil in the cytoplasm. Deoxyuridine Phosphorylase (EC 2.4.2.1, 2.4.2.2, 2.4.2.3, 2.4.2.4), encoded by ERR2221378.contigs.RAST.CDS.2329 or ERR2221378.contigs.RAST.CDS.511. Rhea 22827; KEGG R02484; MetaNetX MNXR97818.
- H2O + IMP + NAD+ -> H+ + NADH + Xanthosine 5-phosphate in the cytoplasm. IMP Dehydrogenase (EC 1.1.1.205), encoded by ERR2221378.contigs.RAST.CDS.1652. Rhea 11711; KEGG R01130; MetaNetX MNXR100830.
- ATP + L-glutamine + H2O + Xanthosine 5-phosphate -> AMP + L-glutamate + GMP + 2 H+ + Diphosphate in the cytoplasm. GMP Synthase (EC 6.3.5.2), encoded by ERR2221378.contigs.RAST.CDS.863 or ERR2221378.contigs.RAST.CDS.220. Rhea 11683; KEGG R01231; MetaNetX MNXR100384.
- ATP + GMP <-> ADP + GDP in the cytoplasm. Guanylate Kinase (GMP:ATP) (EC 2.7.4.8), no gene assigned. Rhea 20783; KEGG R00332; MetaNetX MNXR100144.
- GMP + H2O -> Guanosine + phosphate in the cytoplasm. 5-Nucleotidase (GMP) (EC 3.1.3.5), encoded by ERR2221378.contigs.RAST.CDS.932 or ERR2221378.contigs.RAST.CDS.2256. Rhea 27717; KEGG R01227; MetaNetX MNXR100381.
- H2O + Xanthosine 5-phosphate -> phosphate + xanthosine in the cytoplasm. 5-Nucleotidase (XMP) (EC 3.1.3.5), encoded by ERR2221378.contigs.RAST.CDS.2256 or ERR2221378.contigs.RAST.CDS.932. Rhea 28533; KEGG R02719; MetaNetX MNXR102029.
- ATP + GDP <-> ADP + GTP in the cytoplasm. Nucleoside-Diphosphate Kinase (ATP:GDP) (EC 2.7.4.6), no gene assigned. Rhea 27689; KEGG R00330; MetaNetX MNXR96119.
- ATP + UDP <-> ADP + UTP in the cytoplasm. Nucleoside-Diphosphate Kinase (ATP:UDP) (EC 2.7.4.6), no gene assigned. Rhea 25101; KEGG R00156; MetaNetX MNXR101935.
- ATP + Ammonium + UTP -> ADP + CTP + 2 H+ + phosphate in the cytoplasm. CTP Synthase (NH3) (EC 6.3.4.2), encoded by ERR2221378.contigs.RAST.CDS.2355. Rhea 16600; KEGG R00571; MetaNetX MNXR96944.
- CTP + Reduced thioredoxin -> dCTP + H2O + Oxidized thioredoxin in the cytoplasm. ribonucleoside-triphosphate reductase (CTP) (EC 1.17.4.2), encoded by ERR2221378.contigs.RAST.CDS.2633. KEGG R02022; MetaNetX MNXR104076.
- Cytidine + UTP -> CMP + H+ + UDP in the cytoplasm. UTPcytidine 5-phosphotransferase (EC 2.7.1.48), encoded by ERR2221378.contigs.RAST.CDS.979 or ERR2221378.contigs.RAST.CDS.2159. MetaNetX MNXR73672.
- Reduced thioredoxin + UTP -> dUTP + H2O + Oxidized thioredoxin in the cytoplasm. ribonucleoside-triphosphate reductase (UTP) (EC 1.17.4.2), encoded by ERR2221378.contigs.RAST.CDS.2633. KEGG R02023; MetaNetX MNXR104079.
- dAMP(2-) + H2O -> 2-deoxyadenosine + phosphate in the cytoplasm. 5-Nucleotidase (dAMP) (EC 3.1.3.5, 3.1.3.89), encoded by ERR2221378.contigs.RAST.CDS.2256 or ERR2221378.contigs.RAST.CDS.932. Rhea 29374; KEGG R02088; MetaNetX MNXR102036.
- AMP + H2O -> Adenosine + phosphate in the cytoplasm. 5-Nucleotidase (AMP) (EC 3.1.3.5), encoded by ERR2221378.contigs.RAST.CDS.2256 or ERR2221378.contigs.RAST.CDS.932. Rhea 29378; KEGG R00183; MetaNetX MNXR102037.
- dGMP + H2O -> Deoxyguanosine + phosphate in the cytoplasm. 5-Nucleotidase (dGMP) (EC 3.1.3.5, 3.1.3.89), encoded by ERR2221378.contigs.RAST.CDS.932 or ERR2221378.contigs.RAST.CDS.2256. Rhea 29382; KEGG R01968; MetaNetX MNXR102038.
- H2O + Guanosine 3,5-bis(diphosphate) -> GDP + Diphosphate in the cytoplasm. guanosine-3,5-bis(diphosphate) 3-diphosphatase (EC 3.1.7.2), encoded by ERR2221378.contigs.RAST.CDS.2130. MetaNetX MNXR69771.
- ATP + Reduced thioredoxin -> dATP + H2O + Oxidized thioredoxin in the cytoplasm. ribonucleoside-triphosphate reductase (ATP) (EC 1.17.4.2), encoded by ERR2221378.contigs.RAST.CDS.2633. KEGG R02014; MetaNetX MNXR104070.
- GTP + Reduced thioredoxin -> dGTP + H2O + Oxidized thioredoxin in the cytoplasm. ribonucleoside-triphosphate reductase (GTP) (EC 1.17.4.2), encoded by ERR2221378.contigs.RAST.CDS.2633. KEGG R02020; MetaNetX MNXR104073.
- dGTP + H2O -> Deoxyguanosine + triphosphate(5-) in the cytoplasm. Nucleoside triphosphate tripolyhydrolase (EC 3.1.5.1), encoded by ERR2221378.contigs.RAST.CDS.83. MetaNetX MNXR69563.
- AMP + triphosphate(5-) <-> ADP + Diphosphate in the cytoplasm. adenylate kinase (Inorganic triphosphate) (EC 2.7.4.3), encoded by ERR2221378.contigs.RAST.CDS.1705. MetaNetX MNXR480.
- ATP + Thymidine -> ADP + dTMP + H+ in the cytoplasm. Thymidine Kinase (ATP:Thymidine) (EC 2.7.1.145, 2.7.1.21), encoded by ERR2221378.contigs.RAST.CDS.1885. KEGG R01567; MetaNetX MNXR104885.
- ATP + UMP <-> ADP + UDP in the cytoplasm. UMP Kinase (EC 2.7.4.14, 2.7.4.22, 2.7.4.4), no gene assigned. KEGG R00158; MetaNetX MNXR105118.
- ATP + dAMP(2-) <-> ADP + dADP in the cytoplasm. ATP:AMP Phosphotransferase Ec:2.7.4.11, encoded by ERR2221378.contigs.RAST.CDS.1705. MetaNetX MNXR68634.

Genes: ERR2221378.contigs.RAST.CDS.2256, ERR2221378.contigs.RAST.CDS.2828, ERR2221378.contigs.RAST.CDS.1705, ERR2221378.contigs.RAST.CDS.1761, ERR2221378.contigs.RAST.CDS.2128, ERR2221378.contigs.RAST.CDS.2212, ERR2221378.contigs.RAST.CDS.542, ERR2221378.contigs.RAST.CDS.2355, ERR2221378.contigs.RAST.CDS.979, ERR2221378.contigs.RAST.CDS.2159, ERR2221378.contigs.RAST.CDS.456, ERR2221378.contigs.RAST.CDS.40, ERR2221378.contigs.RAST.CDS.1885, ERR2221378.contigs.RAST.CDS.2329, ERR2221378.contigs.RAST.CDS.511, ERR2221378.contigs.RAST.CDS.863, ERR2221378.contigs.RAST.CDS.220, ERR2221378.contigs.RAST.CDS.1652, ERR2221378.contigs.RAST.CDS.932, ERR2221378.contigs.RAST.CDS.83, ERR2221378.contigs.RAST.CDS.2130, ERR2221378.contigs.RAST.CDS.2633, ERR2221378.contigs.RAST.CDS.2232